bin25.mdl (vicru93/Community-scale-metabolic-modelling-in-AD): Fatty Acid Degradation
Organism: an organism or community that the file does not name
3 reactions and 2 genes.
The model file names no subsystems; reactions are grouped by the subsystem or pathway that their identifiers have in BiGG, VMH, KEGG or MetaCyc, so a group may be only a fragment of its pathway.

- 2 Acetyl-CoA <-> CoA + Acetoacetyl-CoA in the cytosol. Acetyl-CoA:acetyl-CoA C-acetyltransferase (EC 2.3.1.9), encoded by (bin25_IDBA_re-assembly_contigs.fa_assembly.RAST.CDS.1263 and bin25_IDBA_re-assembly_contigs.fa_assembly.RAST.CDS.1639) or (bin25_IDBA_re-assembly_contigs.fa_assembly.RAST.CDS.1263 and bin25_IDBA_re-assembly_contigs.fa_assembly.RAST.CDS.1639).
- NADH + H+ + Acetoacetyl-CoA -> (S)-3-Hydroxybutyryl-CoA + NAD in the cytosol. (S)-3-Hydroxybutanoyl-CoA:NAD+ oxidoreductase (EC 1.1.1.211, 1.1.1.35), no gene assigned.
- (S)-3-Hydroxybutyryl-CoA -> H2O + Crotonyl-CoA in the cytosol. (S)-3-Hydroxybutanoyl-CoA hydro-lyase (EC 4.2.1.-, 4.2.1.17, 4.2.1.55), no gene assigned.